Glucosinolate biosynthesis in Chlamydia psittaci WC
Subsystem of Path2Models BMID000000142557, a genome-scale metabolic model of Chlamydia psittaci WC. It holds 3 reactions and 1 gene.
The model assigns no subsystems; reactions are grouped by the KEGG pathway of their KEGG reaction, so a group may be only a fragment of its pathway. Arrows are two-way because the pipeline did not curate directions.

reaction | equation | compartment | EC | gene rule | PMID
MNXR31792_i: L-Leucine:2-oxoglutarate aminotransferase | 4-methyl-2-oxopentanoate + L-glutamate <=> L-leucine zwitterion + 2-oxoglutarate | intracellular | 2.6.1.42, 2.6.1.6, 2.6.1.67 | B603_0907 | -
MNXR32586_i: L-Valine:2-oxoglutarate aminotransferase | 3-methyl-2-oxobutanoate + L-glutamate <=> L-valine zwitterion + 2-oxoglutarate | intracellular | 2.6.1.42, 2.6.1.6 | B603_0907 | -
MNXR31743_i: L-Isoleucine:2-oxoglutarate aminotransferase | 2-oxoglutarate + L-isoleucine zwitterion <=> (S)-3-methyl-2-oxovalerate + L-glutamate | intracellular | 2.6.1.42, 2.6.1.67 | B603_0907 | -